One subsystem of AGORA 1.03 Bifidobacterium bifidum BGN4, a genome-scale metabolic model of Bifidobacterium bifidum BGN4: 3 reactions and 2 genes.

1. cytochrome-c oxidase (2 protons)
   2 Ferrocytochrome C + 2 H+ + 0.5 O2 → 2 Ferricytochrome c + H2O  (cytosol)
   Genes: 484020.6.peg.640

2. cytochrome-c oxidase (H+/e- = 2), EC 1.9.3.1
   2 Ferrocytochrome C [cytosol] + 6 H+ [cytosol] + 0.5 O2 [cytosol] → 2 Ferricytochrome c [cytosol] + H2O [cytosol] + 4 H+ [extracellular space]
   Genes: 484020.6.peg.640

3. Inorganic Diphosphatase, EC 3.6.1.1
   H2O + Diphosphate → H+ + 2 phosphate  (cytosol)
   Genes: 484020.6.peg.1684

Subsystem: Oxidative phosphorylation